GCA_003315195.1 (dienerlab/2026_strain_course): vanillin and vanillate degradation I
Organism: an organism or community that the file does not name
3 reactions and 3 genes.

1. vanillin:NAD oxidoreductase (rxn03969_c0), EC 1.2.1.67
   H2O + NAD + Vanillin => 2 H+ + NADH + Vanillate  (cytosol)
   Genes: QNRV01000001_1_62 or QNRV01000014_1_13 or QNRV01000023_1_28

2. G6PDH1 (rxn10902_c0), EC 1.2.1.67
   NAD + D-glucose-6-phosphate => H+ + NADH + 6-phospho-D-glucono-1-5-lactone  (cytosol)
   Genes: QNRV01000001_1_62 or QNRV01000014_1_13 or QNRV01000023_1_28

3. Vanillin: NAD oxidoreductase (34dhbald) (rxn12681_c0), EC 1.2.1.67
   H2O + NAD + Protocatechualdehyde <=> H+ + NADH + Protocatechuate  (cytosol)
   Genes: QNRV01000001_1_62 or QNRV01000014_1_13 or QNRV01000023_1_28